Path2Models BMID000000140979: Propanoate metabolism
Organism: Salmonella pullorum (strain RKS5078 / SGSC2294)
20 reactions and 40 genes.
The model assigns no subsystems; reactions are grouped by the KEGG pathway of their KEGG reaction, so a group may be only a fragment of its pathway. Arrows are two-way because the pipeline did not curate directions.

1. Acetyl-CoA:acetyl-CoA C-acetyltransferase, EC 2.3.1.16, 2.3.1.9
   CoA + acetoacetyl-CoA(4-) ⇌ 2 acetyl-CoA(4-)  (intracellular)
   Genes: SPUL_3032

2. Acetyl-CoA:carbon-dioxide ligase (ADP-forming), EC 6.4.1.2
   H(+) + malonyl-CoA(5-) + ADP + phosphate ⇌ acetyl-CoA(4-) + ATP + bicarbonate  (intracellular)
   Genes: SPUL_0252 or SPUL_3389 or SPUL_3390

3. 3-Hydroxypropionyl-CoA hydro-lyase, EC 4.2.1.116, 4.2.1.17
   H2O + acryloyl-CoA(4-) ⇌ 3-hydroxypropanoyl-CoA(4-)  (intracellular)
   Genes: SPUL_0496 or SPUL_3449 or MetaCyc_GH9O_3218_MONOMER

4. glycerone-phosphate phosphate-lyase (methylglyoxal-forming), EC 4.2.3.3
   methylglyoxal + phosphate ⇌ glycerone phosphate  (intracellular)
   Genes: SPUL_1979 or MetaCyc_GH9O_2478_MONOMER

5. Propane-1,2-diol:NAD+ oxidoreductase, EC 1.1.1.77
   H(+) + NADH(2-) + (S)-lactaldehyde ⇌ propane-1,2-diol + NAD(+)  (intracellular)
   Genes: SPUL_2982

6. propane-1,2-diol hydro-lyase, EC 4.2.1.28
   H2O + propanal ⇌ propane-1,2-diol  (intracellular)
   Genes: SPUL_0858 or SPUL_0859 or SPUL_0860

7. Propane-1,3-diol:NAD+ 1-oxidoreductase, EC 1.1.1.1, 1.1.1.202
   H(+) + NADH(2-) + propanal ⇌ propan-1-ol + NAD(+)  (intracellular)
   Genes: SPUL_0848 or MetaCyc_GH9O_1491_MONOMER or MetaCyc_GH9O_1728_MONOMER or MetaCyc_GH9O_2684_MONOMER

8. propanal:NAD+ oxidoreductase (CoA-acylating), EC 1.2.1.10, 1.2.1.27
   H(+) + NADH(2-) + propionyl-CoA(4-) ⇌ CoA + NAD(+) + propanal  (intracellular)
   Genes: SPUL_0849

9. ATP:propanoate phosphotransferase, EC 2.7.2.1, 2.7.2.15
   ATP + propionate ⇌ propanoyl phosphate + ADP  (intracellular)
   Genes: SPUL_3255 or SPUL_0550 or SPUL_0843 or MetaCyc_GH9O_1045_MONOMER or MetaCyc_GH9O_4035_MONOMER

10. propanoyl-CoA:phosphate propanoyltransferase, EC 2.3.1.8, 2.3.1.n10
   CoA + propanoyl phosphate ⇌ propionyl-CoA(4-) + phosphate  (intracellular)
   Genes: SPUL_0549 or SPUL_0853

11. propanoyl-CoA:formate C-propanoyltransferase, EC 2.3.1.54
   formate + propionyl-CoA(4-) ⇌ CoA + 2-oxobutanoate  (intracellular)
   Genes: SPUL_2035 or SPUL_2128 or SPUL_3254 or SPUL_3543

12. Propionyladenylate:CoA propionyltransferase, EC 6.2.1.1, 6.2.1.17
   H(+) + AMP + propionyl-CoA(4-) ⇌ CoA + propanoyl-AMP(1-)  (intracellular)
   Genes: SPUL_2602 or SPUL_4267

13. ATP:propanoate adenylyltransferase, EC 2.8.3.1, 6.2.1.1, 6.2.1.17
   H(+) + ATP + propionate ⇌ diphosphate(3-) + propanoyl-AMP(1-)  (intracellular)
   Genes: SPUL_2602 or SPUL_4267

14. propanoyl-CoA:oxaloacetate C-propanoyltransferase (thioester-hydrolysing, 1-carboxyethyl-forming), EC 2.3.3.5, 4.1.3.31
   H2O + oxaloacetate + propionyl-CoA(4-) ⇌ H(+) + (2R,3S)-2-methylcitrate + CoA  (intracellular)
   Genes: SPUL_2604

15. 2-Hydroxybutane-1,2,3-tricarboxylate hydro-lyase, EC 4.2.1.79
   (2R,3S)-2-methylcitrate ⇌ (Z)-but-2-ene-1,2,3-tricarboxylate + H2O  (intracellular)
   Genes: SPUL_2603

16. (2S,3R)-3-Hydroxybutane-1,2,3-tricarboxylate hydro-lyase, EC 4.2.1.99
   (2S,3R)-3-hydroxybutane-1,2,3-tricarboxylate ⇌ (Z)-but-2-ene-1,2,3-tricarboxylate + H2O  (intracellular)
   Genes: SPUL_0171 or MetaCyc_GH9O_196_MONOMER

17. beta-alanine:2-oxoglutarate aminotransferase, EC 2.6.1.19, 2.6.1.55
   3-oxopropanoate + L-glutamate ⇌ beta-alanine zwitterion + 2-oxoglutarate  (intracellular)
   Genes: MetaCyc_GH9O_3460_MONOMER

18. Succinate:CoA ligase (ADP-forming), EC 6.2.1.4, 6.2.1.5
   ADP + phosphate + succinyl-CoA(5-) ⇌ CoA + succinate(2-) + ATP  (intracellular)
   Genes: SPUL_2236 or SPUL_2237

19. (2S,3R)-3-hydroxybutane-1,2,3-tricarboxylate pyruvate-lyase (succinate-forming), EC 4.1.3.30
   pyruvate + succinate(2-) ⇌ (2S,3R)-3-hydroxybutane-1,2,3-tricarboxylate  (intracellular)
   Genes: SPUL_2605 or MetaCyc_GH9O_3222_MONOMER

20. Succinate:CoA ligase (GDP-forming), EC 6.2.1.4
   H(+) + CoA + succinate(2-) + GTP ⇌ GDP(2-) + phosphate + succinyl-CoA(5-)  (intracellular)
   Genes: SPUL_2236 or SPUL_2237